Oxidative Phosphorylation in an organism or community that the file does not name
Subsystem of SRR9275400.asm1 (Gibbons-Lab/2021_microbiome_course_data), a genome-scale metabolic model of an organism or community that the file does not name. It holds 23 reactions and 32 genes.
The model file names no subsystems; reactions are grouped by the subsystem or pathway that their identifiers have in BiGG, VMH, KEGG or MetaCyc, so a group may be only a fragment of its pathway.

1. ATP synthase (four protons for one ATP) (periplasm) (ATPS4rpp), EC 3.6.3.14
   ADP [cytosol] + 4 H+ [periplasm] + Phosphate [cytosol] <=> ATP [cytosol] + H2O [cytosol] + 3 H+ [cytosol]
   Genes: k79_210_32 or (k79_210_32 and k79_210_39) or (k79_210_32 and k79_210_36 and k79_210_39)

2. Calcium transport via ABC system (CA2abc), EC 3.6.3.8
   ATP [cytosol] + Calcium [extracellular space] + H2O [cytosol] => ADP [cytosol] + Calcium [cytosol] + H+ [cytosol] + Phosphate [cytosol]
   Genes: k79_85_12

3. Cytochrome oxidase bd (ubiquinol-8: 2 protons) (CYTBD)
   2 H+ [cytosol] + 0.5 O2 [cytosol] + Ubiquinol-8 [cytosol] => H2O [cytosol] + 2 H+ [extracellular space] + Ubiquinone-8 [cytosol]
   Genes: k79_103_60

4. Cytochrome oxidase bd (ubiquinol-8: 2 protons) (periplasm) (CYTBDpp)
   2 H+ [cytosol] + 0.5 O2 [cytosol] + Ubiquinol-8 [cytosol] => H2O [cytosol] + 2 H+ [periplasm] + Ubiquinone-8 [cytosol]
   Genes: k79_103_60

5. Hydrogenase (ubiquinone-8: 2 protons) (periplasm) (HYD1pp)
   Hydrogen [cytosol] + 2 H+ [cytosol] + Ubiquinone-8 [cytosol] => 2 H+ [periplasm] + Ubiquinol-8 [cytosol]
   Genes: k79_113_129

6. D-lactate dehydrogenase (LDH_D2)
   D-Lactate + Ubiquinone-8 => Pyruvate + Ubiquinol-8  (cytosol)
   Genes: k79_305_48 or k79_74_24

7. NADH dehydrogenase (ubiquinone-8 & 3 protons) (periplasm) (NADH16pp), EC 1.6.5.3
   4 H+ [cytosol] + NADH [cytosol] + Ubiquinone-8 [cytosol] => 3 H+ [periplasm] + NAD+ [cytosol] + Ubiquinol-8 [cytosol]
   Genes: (k79_113_123 and k79_113_125 and k79_113_127 and k79_113_128 and k79_113_129 and k79_113_130) or (k79_113_121 and k79_113_123 and k79_113_125 and k79_113_127 and k79_113_128 and k79_113_129 and k79_113_130) or (k79_113_121 and k79_113_123 and k79_113_124 and k79_113_125 and k79_113_127 and k79_113_128 and k79_113_129 and k79_113_130)

8. NADH dehydrogenase (demethylmenaquinone-8 & 3 protons) (periplasm) (NADH18pp), EC 1.6.5.3
   2-Demethylmenaquinone 8 [cytosol] + 4 H+ [cytosol] + NADH [cytosol] => 2-Demethylmenaquinol 8 [cytosol] + 3 H+ [periplasm] + NAD+ [cytosol]
   Genes: (k79_113_123 and k79_113_125 and k79_113_127 and k79_113_128 and k79_113_129 and k79_113_130) or (k79_113_121 and k79_113_123 and k79_113_125 and k79_113_127 and k79_113_128 and k79_113_129 and k79_113_130)

9. NADH dehydrogenase (ubiquinone-8 ) (NADH5)
   H+ + NADH + Ubiquinone-8 => NAD+ + Ubiquinol-8  (cytosol)
   Genes: k79_113_121 or k79_137_56 or (k79_113_122 and k79_113_123 and k79_113_125 and k79_113_127 and k79_113_128 and k79_113_129)

10. NADH dehydrogenase (demethylmenaquinone-8 & 0 protons) (NADH9)
   2-Demethylmenaquinone 8 + H+ + NADH => 2-Demethylmenaquinol 8 + NAD+  (cytosol)
   Genes: k79_137_56 or (k79_113_122 and k79_113_123 and k79_113_125 and k79_113_127 and k79_113_128 and k79_113_129) or (k79_113_123 and k79_113_125 and k79_113_127 and k79_113_128 and k79_113_129 and k79_113_130)

11. NAD transhydrogenase (NADTRHD), EC 1.6.1.1, 1.6.1.2, 1.6.1.3
   NAD+ + NADPH => NADH + NADP+  (cytosol)
   Genes: k79_245_48 or k79_74_5

12. Nitrite Reductase (NADH) (NTRIR2x), EC 1.7.1.15, 1.7.1.4
   5 H+ + 3 NADH + Nitrite => 2 H2O + 3 NAD+ + Ammonium  (cytosol)
   Genes: k79_74_44

13. Polyphosphate kinase (PPK)
   ATP + Phosphate => ADP + Diphosphate  (cytosol)
   Genes: k79_38_56

14. Polyphosphate kinase (PPK2)
   ATP + Diphosphate => ADP + Inorganic triphosphate  (cytosol)
   Genes: k79_38_56

15. Succinate dehyrdogenase (SUCD4)
   FADH2 + Ubiquinone-8 => FAD + Ubiquinol-8  (cytosol)
   Genes: k79_304_58

16. Succinate dehydrogenase (irreversible) (SUCDi)
   Ubiquinone-8 + Succinate => Fumarate + Ubiquinol-8  (cytosol)
   Genes: k79_68_5

17. NAD(P) transhydrogenase (periplasm) (THD2pp), EC 1.6.1.1
   2 H+ [periplasm] + NADH [cytosol] + NADP+ [cytosol] => 2 H+ [cytosol] + NAD+ [cytosol] + NADPH [cytosol]
   Genes: k79_74_5

18. Thioredoxin reductase (NADPH) (TRDR), EC 1.6.4.5, 1.8.1.9
   H+ + NADPH + Oxidized thioredoxin => NADP+ + Reduced thioredoxin  (cytosol)
   Genes: k79_113_40 or k79_194_58 or k79_194_59 or k79_75_100 or k79_79_43 or (k79_113_40 and k79_75_100) or (k79_194_58 and k79_75_100)

19. Cytochrome oxidase bd (menaquinol-8: 2 protons) (periplasm) (CYTBD2pp)
   2 H+ [cytosol] + Menaquinol 8 [cytosol] + 0.5 O2 [cytosol] => H2O [cytosol] + 2 H+ [periplasm] + Menaquinone 8 [cytosol]
   Genes: k79_103_60 or (k79_103_60 and k79_103_61 and k79_237_30 and k79_272_50)

20. NADH dehydrogenase (menaquinone-8 & 0 protons) (NADH10)
   H+ + Menaquinone 8 + NADH => Menaquinol 8 + NAD+  (cytosol)
   Genes: k79_137_56 or (k79_113_122 and k79_113_123 and k79_113_125 and k79_113_127 and k79_113_128 and k79_113_129) or (k79_113_123 and k79_113_125 and k79_113_127 and k79_113_128 and k79_113_129 and k79_113_130)

21. Quinol monooxygenase (menaquinol 8) (QMO3)
   Menaquinol 8 + 2 O2 => 2 H+ + Menaquinone 8 + 2 Superoxide anion  (cytosol)

22. NADH dehydrogenase (menaquinone-8 & 3 protons) (periplasm) (NADH17pp), EC 1.6.5.3
   4 H+ [cytosol] + Menaquinone 8 [cytosol] + NADH [cytosol] => 3 H+ [periplasm] + Menaquinol 8 [cytosol] + NAD+ [cytosol]
   Genes: (k79_113_123 and k79_113_125 and k79_113_127 and k79_113_128 and k79_113_129 and k79_113_130) or (k79_113_121 and k79_113_123 and k79_113_125 and k79_113_127 and k79_113_128 and k79_113_129 and k79_113_130)

23. NADPH Quinone Reductase (Menaquinone-8) (NADPHQR3)
   H+ + Menaquinone 8 + NADPH => Menaquinol 8 + NADP+  (cytosol)
   Genes: k79_311_28

Genes: k79_210_32, k79_210_39, k79_210_36, k79_85_12, k79_103_60, k79_103_61, k79_237_30, k79_272_50, k79_113_129, k79_305_48, k79_74_24, k79_137_56, k79_113_122, k79_113_123, k79_113_125, k79_113_127, k79_113_128, k79_113_130, k79_113_121, k79_113_124, k79_311_28, k79_245_48, k79_74_5, k79_74_44, k79_38_56, k79_304_58, k79_68_5, k79_113_40, k79_194_58, k79_194_59, k79_75_100, k79_79_43